One subsystem of AGORA2 Cutibacterium acnes HL046PA1, a genome-scale metabolic model of Cutibacterium acnes HL046PA1, version 2.01: 19 reactions and 23 genes.

reaction | equation | compartment | EC | gene rule | PMID
ATP phosphoribosyltransferase | ATP + 5-Phospho-alpha-D-ribose 1-diphosphate -> Diphosphate + 1-(5-Phosphoribosyl)-ATP | cytosol | 2.4.2.17 | 765094.3.2196_1.peg | -
phosphoribosyl-ATP pyrophosphatase | H2O + 1-(5-Phosphoribosyl)-ATP -> H+ + Diphosphate + 1-(5-Phosphoribosyl)-AMP | cytosol | 3.6.1.31 | 765094.3.2197_4.peg | -
phosphoribosyl-AMP cyclohydrolase | H2O + 1-(5-Phosphoribosyl)-AMP -> 1-(5-Phosphoribosyl)-5-[(5-phosphoribosylamino)methylideneamino]imidazole-4-carboxamide | cytosol | 3.5.4.19 | 765094.3.1382_5.peg | -
1-(5-phosphoribosyl)-5-[(5-phosphoribosylamino)methylideneamino)imidazole-4-carboxamide isomerase | 1-(5-Phosphoribosyl)-5-[(5-phosphoribosylamino)methylideneamino]imidazole-4-carboxamide <-> 5-[(5-phospho-1-deoxyribulos-1-ylamino)methylideneamino]-1-(5-phosphoribosyl)imidazole-4-carboxamide | cytosol | 5.3.1.16 | 765094.3.1352_6.peg | -
Imidazole-glycerol-3-phosphate synthase | L-glutamine + 5-[(5-phospho-1-deoxyribulos-1-ylamino)methylideneamino]-1-(5-phosphoribosyl)imidazole-4-carboxamide -> 5-Amino-1-(5-Phospho-D-ribosyl)imidazole-4-carboxamide + D-erythro-1-(Imidazol-4-yl)glycerol 3-phosphate + L-glutamate + H+ | cytosol | 2.4.2.- | 765094.3.1353_7.peg | -
imidazoleglycerol-phosphate dehydratase | D-erythro-1-(Imidazol-4-yl)glycerol 3-phosphate -> H2O + 3-(Imidazol-4-yl)-2-oxopropyl phosphate | cytosol | 4.2.1.19 | 765094.3.1354_8.peg | -
Histidinol-phosphate aminotransferase (EC 2.6.1.9) | 2-Oxoglutarate + L-Histidinol phosphate <-> L-glutamate + 3-(Imidazol-4-yl)-2-oxopropyl phosphate | cytosol | 2.6.1.9 | 765094.3.1355_9.peg | -
histidinol-phosphatase | H2O + L-Histidinol phosphate -> L-Histidinol + phosphate | cytosol | 3.1.3.15 | 765094.3.1229_12.peg | -
histidinol dehydrogenase | H2O + L-Histidinol + 2 NAD+ -> 3 H+ + L-histidine + 2 NADH | cytosol | 1.1.1.23 | 765094.3.1356_15.peg | -
Histidase | L-histidine -> Ammonium + Urocanate | cytosol | 4.3.1.3 | HMPREF9592_RS09065 or WP_002518175.1 | -
Urocanase | H2O + Urocanate -> 4-Imidazolone-5-propanoate | cytosol | 4.2.1.49 | HMPREF9592_RS09085 or WP_032500051.1 | -
Imidazolonepropionase | 4-Imidazolone-5-propanoate + H2O -> N-Formimidoyl-L-glutamate + H+ | cytosol | 3.5.2.7 | HMPREF9592_RS09070 or WP_002524477.1 | -
formimidoylglutamase | N-Formimidoyl-L-glutamate + H2O + H+ -> Formamide + L-glutamate | cytosol | 3.5.3.8 | HMPREF9592_RS01825 | -
N-Formimino-L-glutamate iminohydrolase | N-Formimidoyl-L-glutamate + H2O + H+ <-> N-Formyl-L-glutamate + Ammonium | cytosol | 3.5.3.8 | HMPREF9592_RS09075 | -
Nforglu[c] amidohydrolase irreversible | H2O + N-Formyl-L-glutamate -> Formate + L-glutamate | cytosol | - | HMPREF9592_RS09080 | -
N-Formyl-L-aspartate amidohydrolase | H2O + N-Formyl-L-aspartate <-> L-aspartate + Formate | cytosol | - | HMPREF9592_RS04070 or WP_002515543.1 | -
L-histidinol:NAD+ oxidoreductase | L-Histidinol + NAD+ <-> H+ + L-Histidinal + NADH | cytosol | - | (HMPREF9592_RS04860 or WP_002517847.1) or (WP_002517847.1 or HMPREF9592_RS04860) | -
L-histidinal:NAD+ oxidoreductase | H2O + L-Histidinal + NAD+ -> 2 H+ + L-histidine + NADH | cytosol | - | (HMPREF9592_RS04860 or WP_002517847.1) or (WP_002517847.1 or HMPREF9592_RS04860) | -
Imidazole Acetaldeyde Dehydrogenase | H2O + imidazole-4-acetaldehyde + NAD+ -> 2 H+ + imidazol-4-ylacetate + NADH | cytosol | 1.2.1.3 | WP_002516030.1 | -

Genes: 765094.3.2196_1.peg, HMPREF9592_RS01825, HMPREF9592_RS09065, WP_002518175.1, 765094.3.1356_15.peg, HMPREF9592_RS04860, WP_002517847.1, 765094.3.1229_12.peg, 765094.3.1355_9.peg, 765094.3.1353_7.peg, 765094.3.1354_8.peg, WP_002516030.1, HMPREF9592_RS09070, WP_002524477.1, HMPREF9592_RS04070, WP_002515543.1, HMPREF9592_RS09075, HMPREF9592_RS09080, 765094.3.1382_5.peg, 765094.3.2197_4.peg, 765094.3.1352_6.peg, HMPREF9592_RS09085, WP_032500051.1

Subsystem: Histidine metabolism